One subsystem of 40324.967 (emmamglass/ProbioticsAndWomensHealth), a genome-scale metabolic model of Stenotrophomonas maltophilia: 18 reactions and 34 genes.
The model file names no subsystems; reactions are grouped by the subsystem or pathway that their identifiers have in BiGG, VMH, KEGG or MetaCyc, so a group may be only a fragment of its pathway.
Gene identifiers with a prefix, such as actn:L083_6440, appear to be sequence matches in KEGG and can belong to other species.

reaction | equation | compartment | EC | gene rule | PMID
Rxnbwi-19.X | ATP + NAD <=> NADP + ADP + H+ | cytosol | 2.7.1.23 | actn:L083_6440 or smt:Smal_2604 | -
Nad(P)(+) Transhydrogenase (B-Specific) | NAD + NADPH <=> NADH + NADP | cytosol | 1.6.1.1, 1.6.1.2, 1.6.1.3 | sml:Smlt0856 or stes:MG068_03535 or buj:BurJV3_0711 | -
NAD diphosphatase | H2O + NAD => AMP + 2 H+ + Nicotinamide ribonucleotide | cytosol | 3.6.1.22, 3.6.1.9 | kphy:AOZ06_07285 or smz:SMD_3883 or smt:Smal_3078 or hco:LOKO_01610 | -
Atp:Nicotinamide-Nucleotide Adenylyltransferase, Nucleus | Nicotinamide ribonucleotide + ATP <=> NAD + PPi | cytosol | 2.7.7.1, 2.7.7.18 | smz:SMD_3063 or sml:Smlt0261 or sml:Smlt0425 or bex:A11Q_2530 | -
Nicotinamide ribonucleotide phosphohydrolase | H2O + Nicotinamide ribonucleotide <=> N-Ribosylnicotinamide + Phosphate | cytosol | 3.1.3.5 | psei:GCE65_14775 or mhos:CXR34_10100 or buj:BurJV3_2616 or bih:BIP78_1623 or smz:SMD_1661 or sten:CCR98_09100 | -
N-ribosylnicotinamide ribohydrolase | H2O + N-Ribosylnicotinamide => Nicotinamide + beta-D-Ribofuranose + H+ | cytosol | 3.2.2.-, 3.2.2.1 | smt:Smal_1071 or stes:MG068_16780 | -
Nicotinamidase | H2O + Nicotinamide <=> NH3 + Niacin | cytosol | 3.5.1.19, 3.5.1.4 | top:TOPB45_0407 or hyp:A0257_20300 or smz:SMD_0223 | -
Nicotinate Phosphoribosyltransferase | PPi + Nicotinate ribonucleotide <=> Niacin + PRPP | cytosol | 2.4.2.11 | sml:Smlt0703 or aaxa:NCTC10138_01451 | -
Nicotinamide-D-Ribonucleotide:Diphosphate Phospho-Alpha-D-Ribosyltransferase | PRPP + Nicotinamide => PPi + Nicotinamide ribonucleotide | cytosol | 2.4.2.12 | buj:BurJV3_0215 | -
ATP:N-ribosylnicotinamide 5'-phosphotransferase | ATP + N-Ribosylnicotinamide <=> ADP + H+ + Nicotinamide ribonucleotide | cytosol | 2.7.1.22 | sml:Smlt0425 | -
Nicotinamide-D-ribonucleotide amidohydrolase | H2O + Nicotinamide ribonucleotide <=> NH3 + Nicotinate ribonucleotide | cytosol | 3.5.1.42 | buj:BurJV3_1529 | -
Atp:Nicotinamide-Nucleotide Adenylyltransferase, Nucleus | Nicotinate ribonucleotide + ATP => Deamido-NAD + PPi | cytosol | 2.7.7.1, 2.7.7.18 | smz:SMD_3063 or sml:Smlt0261 or sml:Smlt0425 or bex:A11Q_2530 | -
Deamino-NAD+ nucleotidohydrolase | H2O + Deamido-NAD <=> AMP + 2 H+ + Nicotinate ribonucleotide | cytosol | 3.6.1.22, 3.6.1.9 | kphy:AOZ06_07285 or smz:SMD_3883 or smt:Smal_3078 or hco:LOKO_01610 | -
Nicotinate D-ribonucleotide phosphohydrolase | H2O + Nicotinate ribonucleotide => Nicotinate D-ribonucleoside + Phosphate | cytosol | 3.1.3.5 | psei:GCE65_14775 or mhos:CXR34_10100 or buj:BurJV3_2616 or bih:BIP78_1623 or smz:SMD_1661 or sten:CCR98_09100 | -
Nad(+) Synthase (Glutamine-Hydrolysing) | H2O + ATP + L-Glutamine + Deamido-NAD => NAD + PPi + AMP + L-Glutamate + 2 H+ | cytosol | 6.3.5.1 | lhk:LHK_01269 | -
Maleamate Amidohydrolase | Maleate + NH3 <=> Maleamate + H2O | cytosol | 3.5.1.107 | aoz:HUE56_08280 or mamo:A6B35_16760 or actw:F7P10_38725 | -
Methylitaconate delta2-delta3-isomerase | Methylitaconate <=> Dimethylmaleic acid | cytosol | 5.3.3.6 | dku:Desku_3124 | -
Quinolinate Synthase | Iminoaspartate + Glycerone-phosphate => 2 H2O + Phosphate + H+ + Quinolinate | cytosol | 2.5.1.72 | saga:M5M_19155 | -

Subsystem: Nicotinate and nicotinamide metabolism